One subsystem of AGORA 1.03 Bacillus thuringiensis serovar thuringiensis str. T01001, a genome-scale metabolic model of Bacillus thuringiensis serovar thuringiensis str. T01001: 8 reactions and 7 genes.

1. Erythrose 4-phosphate dehydrogenase, EC 1.2.1.72
   D-Erythrose 4-phosphate + H2O + NAD+ ⇌ 4-Phospho-D-erythronate + 2 H+ + NADH  (cytosol)
   Genes: 527025.3.peg.448

2. Erythronate 4-phosphate (4per) dehydrogenase, EC 1.1.1.290
   4-Phospho-D-erythronate + NAD+ ⇌ H+ + NADH + 2-Oxo-3-hydroxy-4-phosphobutanoate  (cytosol)
   Genes: 527025.3.peg.4908

3. O-Phospho-4-hydroxy-L-threonine:2-oxoglutarate aminotransferase, EC 2.6.1.52
   L-glutamate(1-) + 2-Oxo-3-hydroxy-4-phosphobutanoate ⇌ 2-Oxoglutarate + O-Phospho-4-hydroxy-L-threonine  (cytosol)
   Genes: 527025.3.peg.4907

4. 4-Hydroxy-L-threonine synthase, EC 4.2.3, 4.2.3.1
   H2O + O-Phospho-4-hydroxy-L-threonine → 4-Hydroxy-L-threonine + phosphate  (cytosol)
   Genes: g.2101.peg.2651

5. Pyridoxine biosynthesis glutamine amidotransferase
   Glyceraldehyde 3-phosphate + L-glutamine + D-ribulose 5-phosphate(2-) → L-glutamate(1-) + 3 H2O + H+ + phosphate + Pyridoxal 5-phosphate  (cytosol)
   Genes: 527025.3.peg.13

6. Pyridoxamine Kinase, EC 2.7.1.35
   ATP + Pyridoxamine → ADP + H+ + Pyridoxamine 5-phosphate  (cytosol)
   Genes: g.2101.peg.2283

7. Pyridoxal Kinase, EC 2.7.1.35
   ATP + Pyridoxal → ADP + H+ + Pyridoxal 5-phosphate  (cytosol)
   Genes: 527025.3.peg.708

8. Pyridoxine Kinase, EC 2.7.1.35
   ATP + Pyridoxine → ADP + H+ + Pyridoxine 5-phosphate  (cytosol)
   Genes: g.2101.peg.2283

Subsystem: Vitamin B6 metabolism